Arginine and proline metabolism in Escherichia coli KTE91
Subsystem of AGORA2 Escherichia coli KTE91, a genome-scale metabolic model of Escherichia coli KTE91, version 2.01. It holds 44 reactions and 68 genes.

reaction | equation | compartment | EC | gene rule | PMID
1P4H2CBXLAH: 1-Pyrroline-4-hydroxy-2-carboxylate aminohydrolase (decyclizing) | 1-Pyrroline-4-hydroxy-2-carboxylate + Water + proton <=> 2,5-Dioxopentanoate + Ammonium | cytosol | 3.5.4.22 | A1WA_RS21335 | -
5DOAN: 5-deoxyadenosine nuclosidase | 5-Deoxyadenosine + Water => 5-deoxyribose + Adenine | cytosol | - | - | -
ACONMT: Trans-aconitate methyltransferase | trans-Aconitate + S-Adenosyl-L-methionine => E-3-carboxy-2-pentenedioate 6-methyl ester + S-Adenosyl-L-homocysteine | cytosol | 2.1.1.144 | A1WA_RS15955 or WP_001286565.1 | -
MBPAOMT: S-Adenosyl-L-methionine:[myelin-basic-protein]-arginine N-omega methyltransferase | S-Adenosyl-L-methionine + [Myeline basic protein] L-arginine <=> S-Adenosyl-L-homocysteine + proton + [Myeline basic protein] N(omega)-methyl-L-arginine | cytosol | - | WP_000096053.1 | -
ACOTA: acetylornithine transaminase | N(2)-acetyl-L-ornithine + 2-Oxoglutarate <=> 2-acetamido-5-oxopentanoate + L-glutamate | cytosol | 2.6.1.11 | 1182694.3.4247_7.peg | -
GLU5K: glutamate 5-kinase | ATP + L-glutamate => ADP + L-Glutamate 5-phosphate | cytosol | 2.7.2.11 | 1182694.3.238.peg | -
G5SDr: Glutamate-5-semialdehyde dehydrogenase, reversible | L-Glutamate 5-phosphate + proton + Nicotinamide adenine dinucleotide phosphate - reduced <=> L-Glutamate 5-semialdehyde + Nicotinamide adenine dinucleotide phosphate + hydrogenphosphate | cytosol | 1.2.1.41 | 1182694.3.239.peg | -
ORNTAC: ornithine transacetylase | N(2)-acetyl-L-ornithine + L-glutamate <=> N-acetyl-L-glutamate(2-) + Ornithine | cytosol | 2.3.1.35 | 1182694.3.4246_17.peg | -
ACGK: acetylglutamate kinase | N-acetyl-L-glutamate(2-) + ATP => N-acetyl-L-gamma-glutamyl phosphate(3-) + ADP | cytosol | 2.7.2.8 | (WP_001295507.1 or A1WA_RS03140) or (A1WA_RS03140 or WP_001295507.1) | -
ARGAMDTR: L-Arginine:glycine amidinotransferase | 4-Aminobutanoate + L-arginine <=> 4-Guanidinobutanoate + Ornithine | cytosol | - | WP_000130189.1 or A1WA_RS03200 or A1WA_RS10800 or A1WA_RS00930 or A1WA_RS19200 | -
4GBTAH: 4-Guanidinobutanoate amidinohydrolase | 4-Guanidinobutanoate + Water <=> 4-Aminobutanoate + Urea | cytosol | - | WP_001299008.1 or A1WA_RS21670 | -
ADMDC: Adenosylmethionine Decarboxylase | S-Adenosyl-L-methionine + proton => S-Adenosylmethioninamine + Carbon dioxide | cytosol | 4.1.1.50 | A1WA_RS00405 | -
ALPHNH: allophanate hydrolase | Allophanate + Water + 3 proton => 2 Carbon dioxide + 2 Ammonium | cytosol | 3.5.1.54 | A1WA_RS19875 and A1WA_RS19870 | -
AMID: amidase | 4-Guanidinobutanamide + Water => 4-Guanidinobutanoate + Ammonium | cytosol | 3.5.1.4 | A1WA_RS22375 | -
AMID2: amidase | Water + 2-Phenylacetamide => Ammonium + phenylacetate | cytosol | 3.5.1.4 | A1WA_RS22375 | -
AMID4: amidase | Acetamide + Water => Acetate + Ammonium | cytosol | 3.5.1.4 | A1WA_RS22375 | -
AMID5: amidase | Acrylamide + Water => acrylate + Ammonium | cytosol | 3.5.1.4 | A1WA_RS22375 | -
ARGDC: arginine decarboxylase | L-arginine + proton => agmatinium(2+) + Carbon dioxide | cytosol | 4.1.1.19 | A1WA_RS02355 or A1WA_RS08500 or (WP_001295380.1 or WP_000978647.1) | -
AGMT: agmatinase | agmatinium(2+) + Water => Putrescine + Urea | cytosol | 3.5.3.11 | WP_000105566.1 or A1WA_RS08510 | -
PSCNABT: Spermidine:putrescine 4-aminobutyltransferase | Putrescine + Spermidine <=> trimethylenediaminium + Homospermidine | cytosol | - | WP_001297633.1 or A1WA_RS03235 | -
PTRCABT: Putrescine:putrescine 4-aminobutyltransferase (ammonia-forming) | 2 Putrescine <=> Homospermidine + Ammonium | cytosol | - | WP_001297633.1 or A1WA_RS03235 | -
PTRCTA: Putrescine Transaminase | 2-Oxoglutarate + Putrescine => 4-Aminobutanal + L-glutamate | cytosol | 2.6.1.29 | A1WA_RS07485 or WP_001297164.1 | -
ARGR: Arginine racemase | L-arginine <=> D-arginine | cytosol | - | A1WA_RS11530 or A1WA_RS03740 | -
AST: Arginine succinyltransferase | L-arginine + Succinyl-CoA => Coenzyme A + proton + N2-Succinyl-L-arginine | cytosol | 2.3.1.109 | WP_000989414.1 or A1WA_RS14875 | -
SADH: Succinylarginine dihydrolase | 2 Water + 2 proton + N2-Succinyl-L-arginine => Carbon dioxide + 2 Ammonium + N2-Succinyl-L-ornithine | cytosol | 2.6.1.69 | WP_000995007.1 or A1WA_RS14885 | -
SOTA: Succinylornithine transaminase | 2-Oxoglutarate + N2-Succinyl-L-ornithine => L-glutamate + N2-Succinyl-L-glutamate 5-semialdehyde | cytosol | 2.6.1.81 | A1WA_RS14870 | -
SGSAD: Succinylglutamic semialdehyde dehydrogenase | Water + Nicotinamide adenine dinucleotide + N2-Succinyl-L-glutamate 5-semialdehyde => 2 proton + Nicotinamide adenine dinucleotide - reduced + N2-Succinyl-L-glutamate | cytosol | 1.2.1.71 | A1WA_RS14880 | -
SGDS: Succinylglutamate desuccinylase | Water + N2-Succinyl-L-glutamate => L-glutamate + Succinate | cytosol | 3.5.1.96 | (A1WA_RS14890 or WP_000368492.1) or (A1WA_RS14890 or WP_000368492.1) | -
CBMK: Carbamate kinase | ATP + Carbon dioxide + Ammonium => ADP + Carbamoyl phosphate + 2 proton | cytosol | - | A1WA_RS21760 or WP_000037994.1 or WP_000661649.1 or WP_000855388.1 or A1WA_RS20795 | -
ACOCT: N-acetylornithine carbamoyltransferase | N(2)-acetyl-L-ornithine + Carbamoyl phosphate => N-Acetyl-L-citrulline + hydrogenphosphate | cytosol | 2.1.3.9 | WP_000098614.1 or WP_000087298.1 or A1WA_RS10795 or A1WA_RS08555 or WP_000609007.1 | -
CRTNIH: Creatinine iminohydrolase | creatinine + Water + proton <=> N-Methylhydantoin + Ammonium | cytosol | - | A1WA_RS16995 or WP_001176295.1 | -
EHGLAT: L-Erythro-4-Hydroxyglutamate:2-Oxoglutarate Aminotransferase | 2-Oxoglutarate + erythro-4-hydroxy-L-glutamate(1-) => 4-hydroxy-2-oxoglutarate(2-) + L-glutamate | cytosol | 2.6.1.1 | WP_000462687.1 or A1WA_RS18570 | -
DDPGA: 2-dehydro-3-deoxy-phosphogluconate aldolase | 4-hydroxy-2-oxoglutarate(2-) <=> glyoxylate + Pyruvate | cytosol | 4.1.2.14 | (A1WA_RS14395 and (A1WA_RS08545 or A1WA_RS14395)) or (A1WA_RS08545 or A1WA_RS14395) | -
GGGABADr: gamma-glutamyl-gamma aminobutyric acid dehydrogenase | gamma-glutamyl-gamma-butyraldehyde + Water + Nicotinamide adenine dinucleotide phosphate <=> gamma-glutamyl-gamma aminobutyric acid + 2 proton + Nicotinamide adenine dinucleotide phosphate - reduced | cytosol | 1.2.1.- | A1WA_RS16875 or (WP_001289165.1 or A1WA_RS05855 or WP_000799956.1) | -
GGGABARr: Gamma-glutamyl-gamma aminobutyric acid dehydrogenase, NAD | gamma-glutamyl-gamma-butyraldehyde + Water + Nicotinamide adenine dinucleotide <=> gamma-glutamyl-gamma aminobutyric acid + 2 proton + Nicotinamide adenine dinucleotide - reduced | cytosol | 1.2.1.- | A1WA_RS16875 or (WP_000799956.1 or WP_001289165.1 or A1WA_RS05855) | -
MTAN: methylthioadenosine nucleosidase | 5-Methylthioadenosine + Water => 5-Methylthio-D-ribose + Adenine | cytosol | 3.2.2.16 | A1WA_RS00210 and A1WA_RS00210 | -
P5CRyr: L-ProlineNADP+ 5-oxidoreductase | Nicotinamide adenine dinucleotide phosphate + L-proline <=> 1-Pyrroline-5-carboxylate + 2 proton + Nicotinamide adenine dinucleotide phosphate - reduced | cytosol | 1.5.1.2 | A1WA_RS21465 or WP_001295331.1 | -
PRO1x: L-ProlineNAD+ 5-Oxidoreductase | Nicotinamide adenine dinucleotide + L-proline => 1-Pyrroline-5-carboxylate + 2 proton + Nicotinamide adenine dinucleotide - reduced | cytosol | 1.5.1.2, 1.5.99.8 | A1WA_RS21465 or WP_001295331.1 | -
PROD2: Proline Dehydrogenase | Flavin adenine dinucleotide oxidized + L-proline => 1-Pyrroline-5-carboxylate + Flavin adenine dinucleotide reduced + proton | cytosol | 1.5.-.-, 1.5.99.8 | A1WA_RS18145 | -
PROD3: Proline dehydrogenase (trans-4-Hydroxy-L-proline) | trans-4-hydroxy-L-proline + Flavin adenine dinucleotide oxidized <=> L-1-Pyrroline-3-hydroxy-5-carboxylate + Flavin adenine dinucleotide reduced + proton | cytosol | 1.5.99.8 | A1WA_RS18145 | -
GSPMDA: Glutathionylspermidine amidase | Glutathionylspermidine + Water => Reduced glutathione + Spermidine | cytosol | 3.5.1.78 | A1WA_RS07865 | -
GSPMDS: Glutathionylspermidine synthetase | ATP + Reduced glutathione + Spermidine => ADP + Glutathionylspermidine + proton + hydrogenphosphate | cytosol | 6.3.1.8 | A1WA_RS07865 | -
SPMDAT1: Spermidine acetyltransferase | Acetyl-CoA + Spermidine => N(1)-acetylspermidinium(2+) + Coenzyme A + proton | cytosol | 2.3.1.57 | WP_001138581.1 or A1WA_RS15690 | -
SPMDAT2: Spermidine acetyltransferase (N8) | Acetyl-CoA + Spermidine => Coenzyme A + proton + N(8)-acetylspermidinium(2+) | cytosol | 2.3.1.57, 2.6.1.29 | WP_001138581.1 or A1WA_RS15690 | -